Pathway: 2-Oxocarboxylic acid metabolism - Kitasatospora albolonga
KEGG pathway kab01210
Organism: Kitasatospora albolonga (Prokaryotes > Bacteria > Actinomycetota > Kitasatospora)
Genes are placed on KEGG's reference pathway by orthology. The organism may not use every step.
Class: Pathway map

## Valine/isoleucine biosynthesis, pyruvate => valine / 2-oxobutanoate => isoleucine (module M00019, complete in this genome)
Step 1: Pyruvate => (S)-2-Acetolactate. (S)-2-Acetolactate + CO2 <=> 2 Pyruvate (R00226, EC 2.2.1.6). Catalysed by acetolactate synthase I/II/III large subunit: B7C62_10485, B7C62_26640; acetolactate synthase I/III small subunit: B7C62_26645.
Step 2: (S)-2-Acetolactate <=> 3-Hydroxy-3-methyl-2-oxobutanoic acid (R05071, EC 1.1.1.86). Catalysed by ketol-acid reductoisomerase: B7C62_26650.
Step 3: 3-Hydroxy-3-methyl-2-oxobutanoic acid => (R)-2,3-Dihydroxy-3-methylbutanoate. (R)-2,3-Dihydroxy-3-methylbutanoate + NADP+ <=> 3-Hydroxy-3-methyl-2-oxobutanoic acid + NADPH + H+ (R04440, EC 1.1.1.86). Catalysed by ketol-acid reductoisomerase: B7C62_26650.
Alternative to steps 2-3: (S)-2-Acetolactate => (R)-2,3-Dihydroxy-3-methylbutanoate. (R)-2,3-Dihydroxy-3-methylbutanoate + NADP+ <=> (S)-2-Acetolactate + NADPH + H+ (R04439, EC 1.1.1.86). Catalysed by ketol-acid reductoisomerase: B7C62_26650.
Step 4: (R)-2,3-Dihydroxy-3-methylbutanoate => 3-Methyl-2-oxobutanoic acid. (R)-2,3-Dihydroxy-3-methylbutanoate <=> 3-Methyl-2-oxobutanoic acid + H2O (R04441, EC 4.2.1.9). Catalysed by dihydroxy-acid dehydratase: B7C62_14295.
Step 5: 3-Methyl-2-oxobutanoic acid <=> L-Valine. L-Valine + 2-Oxoglutarate <=> 3-Methyl-2-oxobutanoic acid + L-Glutamate (R01214, EC 2.6.1.42). Catalysed by branched-chain amino acid aminotransferase: B7C62_04270, B7C62_26835.
Step 6: New starting compound: 2-Oxobutanoate => (S)-2-Aceto-2-hydroxybutanoate. Pyruvate + 2-Oxobutanoate <=> (S)-2-Aceto-2-hydroxybutanoate + CO2 (R08648, EC 2.2.1.6). Catalysed by acetolactate synthase I/II/III large subunit: B7C62_10485, B7C62_26640; acetolactate synthase I/III small subunit: B7C62_26645.
Step 7: (S)-2-Aceto-2-hydroxybutanoate <=> (R)-3-Hydroxy-3-methyl-2-oxopentanoate (R05069, EC 1.1.1.86). Catalysed by ketol-acid reductoisomerase: B7C62_26650.
Step 8: (R)-3-Hydroxy-3-methyl-2-oxopentanoate => (R)-2,3-Dihydroxy-3-methylpentanoate. (R)-2,3-Dihydroxy-3-methylpentanoate + NADP+ <=> (R)-3-Hydroxy-3-methyl-2-oxopentanoate + NADPH + H+ (R05068, EC 1.1.1.86). Catalysed by ketol-acid reductoisomerase: B7C62_26650.
Step 9: (R)-2,3-Dihydroxy-3-methylpentanoate => (S)-3-Methyl-2-oxopentanoic acid. (R)-2,3-Dihydroxy-3-methylpentanoate <=> (S)-3-Methyl-2-oxopentanoic acid + H2O (R05070, EC 4.2.1.9). Catalysed by dihydroxy-acid dehydratase: B7C62_14295.
Step 10: (S)-3-Methyl-2-oxopentanoic acid <=> L-Isoleucine. L-Isoleucine + 2-Oxoglutarate <=> (S)-3-Methyl-2-oxopentanoic acid + L-Glutamate (R02199, EC 2.6.1.42). Catalysed by branched-chain amino acid aminotransferase: B7C62_04270, B7C62_26835.

## Citrate cycle, first carbon oxidation, oxaloacetate => 2-oxoglutarate (module M00010, complete in this genome)
Step 1: Oxaloacetate + Acetyl-CoA => Citrate. Citrate + CoA <=> Acetyl-CoA + H2O + Oxaloacetate (R00351, EC 2.3.3.1, 2.3.3.5). Catalysed by citrate synthase: B7C62_10245, B7C62_20760, B7C62_31335.
Step 2: Citrate => Isocitrate. Citrate <=> cis-Aconitate + H2O (R01325, EC 4.2.1.3). Catalysed by aconitate hydratase: B7C62_29630. Then: Isocitrate <=> cis-Aconitate + H2O (R01900, EC 4.2.1.3). Catalysed by aconitate hydratase: B7C62_29630. Alternatively: Citrate <=> Isocitrate (R01324, EC 4.2.1.3). Catalysed by aconitate hydratase: B7C62_29630.
Step 3: Isocitrate => 2-Oxoglutarate. Isocitrate + NADP+ <=> Oxalosuccinate + NADPH + H+ (R01899, EC 1.1.1.42). Catalysed by isocitrate dehydrogenase: B7C62_31305. Then: Oxalosuccinate <=> 2-Oxoglutarate + CO2 (R00268, EC 1.1.1.42). Catalysed by isocitrate dehydrogenase: B7C62_31305. Alternatively: Isocitrate + NADP+ <=> 2-Oxoglutarate + CO2 + NADPH + H+ (R00267, EC 1.1.1.42). Catalysed by isocitrate dehydrogenase: B7C62_31305.

## Ornithine biosynthesis, glutamate => ornithine (module M00028, complete in this genome)
Step 1: L-Glutamate => N-Acetyl-L-glutamate. Acetyl-CoA + L-Glutamate <=> CoA + N-Acetyl-L-glutamate (R00259, EC 2.3.1.1). Catalysed by amino-acid N-acetyltransferase: B7C62_14400; glutamate N-acetyltransferase / amino-acid N-acetyltransferase: B7C62_04460, B7C62_18850; N-acetylglutamate synthase: B7C62_24475.
Step 2: N-Acetyl-L-glutamate => N-Acetyl-L-glutamate 5-phosphate. ATP + N-Acetyl-L-glutamate <=> ADP + N-Acetyl-L-glutamate 5-phosphate (R02649, EC 2.7.2.8). Catalysed by acetylglutamate kinase: B7C62_04455.
Step 3: N-Acetyl-L-glutamate 5-phosphate => N-Acetyl-L-glutamate 5-semialdehyde. N-Acetyl-L-glutamate 5-semialdehyde + Orthophosphate + NADP+ <=> N-Acetyl-L-glutamate 5-phosphate + NADPH + H+ (R03443, EC 1.2.1.38). Catalysed by N-acetyl-gamma-glutamyl-phosphate reductase: B7C62_04465.
Step 4: N-Acetyl-L-glutamate 5-semialdehyde => N-Acetylornithine. N-Acetylornithine + 2-Oxoglutarate <=> N-Acetyl-L-glutamate 5-semialdehyde + L-Glutamate (R02283, EC 2.6.1.11). Catalysed by acetylornithine/N-succinyldiaminopimelate aminotransferase: B7C62_04450.
Step 5: N-Acetylornithine => L-Ornithine. N-Acetylornithine + L-Glutamate <=> L-Ornithine + N-Acetyl-L-glutamate (R02282, EC 2.3.1.35). Catalysed by glutamate N-acetyltransferase / amino-acid N-acetyltransferase: B7C62_04460, B7C62_18850.

## Leucine biosynthesis, 2-oxoisovalerate => 2-oxoisocaproate (module M00432, complete in this genome)
Step 1: 3-Methyl-2-oxobutanoic acid + Acetyl-CoA => alpha-Isopropylmalate. alpha-Isopropylmalate + CoA <=> Acetyl-CoA + 3-Methyl-2-oxobutanoic acid + H2O (R01213, EC 2.3.3.13). Catalysed by 2-isopropylmalate synthase: B7C62_09310, B7C62_13315, B7C62_26855, B7C62_31190.
Step 2: alpha-Isopropylmalate => (2R,3S)-3-Isopropylmalate. alpha-Isopropylmalate <=> 2-Isopropylmaleate + H2O (R03968, EC 4.2.1.33). Catalysed by 3-isopropylmalate/(R)-2-methylmalate dehydratase large subunit: B7C62_27165; 3-isopropylmalate/(R)-2-methylmalate dehydratase small subunit: B7C62_27170. Then: (2R,3S)-3-Isopropylmalate <=> 2-Isopropylmaleate + H2O (R04001, EC 4.2.1.33). Catalysed by 3-isopropylmalate/(R)-2-methylmalate dehydratase large subunit: B7C62_27165; 3-isopropylmalate/(R)-2-methylmalate dehydratase small subunit: B7C62_27170.
Step 3: (2R,3S)-3-Isopropylmalate => 4-Methyl-2-oxopentanoate. (2R,3S)-3-Isopropylmalate + NAD+ <=> (2S)-2-Isopropyl-3-oxosuccinate + NADH + H+ (R04426, EC 1.1.1.85). Catalysed by 3-isopropylmalate dehydrogenase: B7C62_26830. Then: 4-Methyl-2-oxopentanoate + CO2 <=> (2S)-2-Isopropyl-3-oxosuccinate (R01652). Non-enzymatic.

## Ectoine biosynthesis, aspartate => ectoine (module M00033, complete in this genome)
Step 1: L-Aspartate => 4-Phospho-L-aspartate. ATP + L-Aspartate <=> ADP + 4-Phospho-L-aspartate (R00480, EC 2.7.2.4). Catalysed by aspartate kinase: B7C62_15180.
Step 2: 4-Phospho-L-aspartate => L-Aspartate 4-semialdehyde. L-Aspartate 4-semialdehyde + Orthophosphate + NADP+ <=> 4-Phospho-L-aspartate + NADPH + H+ (R02291, EC 1.2.1.11). Catalysed by aspartate-semialdehyde dehydrogenase: B7C62_09960, B7C62_15175.
Step 3: L-Aspartate 4-semialdehyde => L-2,4-Diaminobutanoate. L-Glutamate + L-Aspartate 4-semialdehyde <=> 2-Oxoglutarate + L-2,4-Diaminobutanoate (R06977, EC 2.6.1.76). Catalysed by diaminobutyrate-2-oxoglutarate transaminase: B7C62_06130, B7C62_28450.
Step 4: L-2,4-Diaminobutanoate => N(gamma)-Acetyldiaminobutyrate. L-2,4-Diaminobutanoate + Acetyl-CoA <=> N(gamma)-Acetyldiaminobutyrate + CoA (R06978, EC 2.3.1.178). Catalysed by L-2,4-diaminobutyric acid acetyltransferase: B7C62_06125.
Step 5: N(gamma)-Acetyldiaminobutyrate => Ectoine. N(gamma)-Acetyldiaminobutyrate <=> H2O + Ectoine (R06979, EC 4.2.1.108). Catalysed by L-ectoine synthase: ectC (B7C62_06135).

## Lysine biosynthesis, mediated by LysW, 2-aminoadipate => lysine (module M00031, partly present)
Step 1: L-2-Aminoadipate => LysW-gamma-L-alpha-aminoadipate. L-2-Aminoadipate + alpha-Aminoadipate carrier protein LysW + ATP <=> LysW-gamma-L-alpha-aminoadipate + ADP + Orthophosphate (R09775, EC 6.3.2.43). Catalysed by [lysine-biosynthesis-protein LysW]---L-2-aminoadipate ligase: B7C62_16025.
Step 2: LysW-gamma-L-alpha-aminoadipate => LysW-gamma-L-alpha-aminoadipyl 6-phosphate. LysW-gamma-L-alpha-aminoadipate + ATP <=> LysW-gamma-L-alpha-aminoadipyl 6-phosphate + ADP (R09776, EC 2.7.2.17). Catalysed by [amino group carrier protein]-L-2-aminoadipate/L-glutamate 6-kinase: B7C62_16035.
Step 3: LysW-gamma-L-alpha-aminoadipyl 6-phosphate => LysW-gamma-L-alpha-aminoadipate 6-semialdehyde. LysW-gamma-L-alpha-aminoadipyl 6-phosphate + NADPH + H+ <=> LysW-gamma-L-alpha-aminoadipate 6-semialdehyde + NADP+ + Orthophosphate (R09777, EC 1.2.1.103). Catalysed by [amino group carrier protein]-6-phospho-L-2-aminoadipate/5-phospho-L-glutamate reductase: B7C62_16030.
Step 4: LysW-gamma-L-alpha-aminoadipate 6-semialdehyde => LysW-gamma-L-lysine. Reaction R09778. No gene is listed for this step.
Step 5: LysW-gamma-L-lysine => L-Lysine. Reaction R09779. No gene is listed for this step.

## Isoleucine biosynthesis, pyruvate => 2-oxobutanoate (module M00535, partly present)
Step 1: Pyruvate => (R)-2-Methylmalate. Reaction R07399. No gene is listed for this step.
Step 2: (R)-2-Methylmalate => 2-Methylmaleate. (R)-2-Methylmalate <=> 2-Methylmaleate + H2O (R03896, EC 4.2.1.35). Catalysed by 3-isopropylmalate/(R)-2-methylmalate dehydratase large subunit: B7C62_27165; 3-isopropylmalate/(R)-2-methylmalate dehydratase small subunit: B7C62_27170.
Step 3: 2-Methylmaleate => D-erythro-3-Methylmalate. 2-Methylmaleate + H2O <=> D-erythro-3-Methylmalate (R03898, EC 4.2.1.35). Catalysed by 3-isopropylmalate/(R)-2-methylmalate dehydratase large subunit: B7C62_27165; 3-isopropylmalate/(R)-2-methylmalate dehydratase small subunit: B7C62_27170.
Step 4: D-erythro-3-Methylmalate => 2-Oxobutanoate. 2-Oxobutanoate + CO2 + NADH + H+ <=> D-erythro-3-Methylmalate + NAD+ (R00994, EC 1.1.1.85). Catalysed by 3-isopropylmalate dehydrogenase: B7C62_26830.

## Further reactions
LysW-L-glutamate => LysW-L-glutamyl 5-phosphate. LysW-L-glutamate + ATP <=> LysW-L-glutamyl 5-phosphate + ADP (R10930, EC 2.7.2.19). Catalysed by [amino group carrier protein]-L-2-aminoadipate/L-glutamate 6-kinase: B7C62_16035.
LysW-L-glutamyl 5-phosphate => LysW-L-glutamate 5-semialdehyde. LysW-L-glutamyl 5-phosphate + NADPH + H+ <=> LysW-L-glutamate 5-semialdehyde + NADP+ + Orthophosphate (R10931, EC 1.2.1.106). Catalysed by [amino group carrier protein]-6-phospho-L-2-aminoadipate/5-phospho-L-glutamate reductase: B7C62_16030.
2-Oxoglutarate <=> L-Glutamate. L-Alanine + 2-Oxoglutarate <=> Pyruvate + L-Glutamate (R00258, EC 2.6.1.2). Catalysed by alanine-synthesizing transaminase: B7C62_06580, B7C62_23640.
Links 2-Oxoglutarate + L-Phenylalanine and L-Glutamate + Phenylpyruvate. L-Phenylalanine + 2-Oxoglutarate <=> Phenylpyruvate + L-Glutamate (R00694, EC 2.6.1.1). Catalysed by aspartate aminotransferase: B7C62_16055, B7C62_21815.
Links 2-Oxoglutarate + L-Tyrosine and L-Glutamate + 3-(4-Hydroxyphenyl)pyruvate. L-Tyrosine + 2-Oxoglutarate <=> 3-(4-Hydroxyphenyl)pyruvate + L-Glutamate (R00734, EC 2.6.1.1). Catalysed by aspartate aminotransferase: B7C62_16055, B7C62_21815.
2-Oxoglutarate => Succinyl-CoA. 2 Reduced ferredoxin + Succinyl-CoA + CO2 + 2 H+ <=> 2 Oxidized ferredoxin + 2-Oxoglutarate + CoA (R01197, EC 1.2.7.11, 1.2.7.3). Catalysed by 2-oxoglutarate/2-oxoacid ferredoxin oxidoreductase subunit alpha: B7C62_21655; 2-oxoglutarate/2-oxoacid ferredoxin oxidoreductase subunit beta: B7C62_21650.
2-Oxoglutarate => Succinyl-CoA. 2-Oxoglutarate + CoA + NAD+ <=> Succinyl-CoA + CO2 + NADH + H+ (R08549, EC 1.2.1.105). Catalysed by dihydrolipoyl dehydrogenase: B7C62_07665, B7C62_30035; multifunctional 2-oxoglutarate metabolism enzyme: B7C62_25425.
2-Oxoadipate => Glutaryl-CoA. 2-Oxoadipate + CoA + NAD+ <=> Glutaryl-CoA + CO2 + NADH + H+ (R01933, EC 1.2.1.-). Catalysed by dihydrolipoyl dehydrogenase: B7C62_07665, B7C62_30035.
2-Oxoadipate <=> L-2-Aminoadipate. L-2-Aminoadipate + 2-Oxoglutarate <=> 2-Oxoadipate + L-Glutamate (R01939, EC 2.6.1.39). Catalysed by 2-aminoadipate transaminase: B7C62_11135.
Pyruvate => Acetyl-CoA. Pyruvate + CoA + NAD+ <=> Acetyl-CoA + CO2 + NADH + H+ (R00209, EC 1.2.1.104). Catalysed by pyruvate dehydrogenase E1 component: B7C62_07680, B7C62_08670; dihydrolipoyl dehydrogenase: B7C62_07665, B7C62_30035; pyruvate dehydrogenase E2 component (dihydrolipoyllysine-residue acetyltransferase): B7C62_07670.
Pyruvate => Acetyl-CoA. 2 Reduced ferredoxin + Acetyl-CoA + CO2 + 2 H+ <=> 2 Oxidized ferredoxin + Pyruvate + CoA (R01196, EC 1.2.7.11). Catalysed by 2-oxoglutarate/2-oxoacid ferredoxin oxidoreductase subunit alpha: B7C62_21655; 2-oxoglutarate/2-oxoacid ferredoxin oxidoreductase subunit beta: B7C62_21650.
3-Methyl-2-oxobutanoic acid => 2-Methylpropanoyl-CoA. 3-Methyl-2-oxobutanoic acid + CoA + NAD+ <=> 2-Methylpropanoyl-CoA + CO2 + NADH + H+ (R01210, EC 1.2.1.25). Catalysed by 2-oxoisovalerate dehydrogenase E1 component subunit alpha: B7C62_16580, B7C62_16665; 2-oxoisovalerate dehydrogenase E1 component subunit beta: B7C62_16575, B7C62_16660; dihydrolipoyl dehydrogenase: B7C62_07665, B7C62_30035; 2-oxoisovalerate dehydrogenase E2 component (dihydrolipoyl transacylase): B7C62_16570, B7C62_16655.
2-Oxobutanoate <=> (S)-2-Aminobutanoate. (S)-2-Aminobutanoate + 2-Oxoglutarate <=> 2-Oxobutanoate + L-Glutamate (R10991, EC 2.6.1.42). Catalysed by branched-chain amino acid aminotransferase: B7C62_04270, B7C62_26835.
(S)-3-Methyl-2-oxopentanoic acid => (S)-2-Methylbutanoyl-CoA. (S)-3-Methyl-2-oxopentanoic acid + CoA + NAD+ <=> (S)-2-Methylbutanoyl-CoA + CO2 + NADH + H+ (R03171, EC 1.2.1.25). Catalysed by 2-oxoisovalerate dehydrogenase E1 component subunit alpha: B7C62_16580, B7C62_16665; 2-oxoisovalerate dehydrogenase E1 component subunit beta: B7C62_16575, B7C62_16660; dihydrolipoyl dehydrogenase: B7C62_07665, B7C62_30035; 2-oxoisovalerate dehydrogenase E2 component (dihydrolipoyl transacylase): B7C62_16570, B7C62_16655.
Oxaloacetate <=> L-Aspartate. L-Aspartate + 2-Oxoglutarate <=> Oxaloacetate + L-Glutamate (R00355, EC 2.6.1.1). Catalysed by aspartate aminotransferase: B7C62_16055, B7C62_21815.
alpha-Isopropylmalate => (2R,3S)-3-Isopropylmalate. (2R,3S)-3-Isopropylmalate <=> alpha-Isopropylmalate (R10170, EC 4.2.1.33). Catalysed by 3-isopropylmalate/(R)-2-methylmalate dehydratase large subunit: B7C62_27165; 3-isopropylmalate/(R)-2-methylmalate dehydratase small subunit: B7C62_27170.
(2R,3S)-3-Isopropylmalate => 4-Methyl-2-oxopentanoate. (2R,3S)-3-Isopropylmalate + NAD+ <=> 4-Methyl-2-oxopentanoate + CO2 + NADH + H+ (R10052, EC 1.1.1.85). Catalysed by 3-isopropylmalate dehydrogenase: B7C62_26830.
4-Methyl-2-oxopentanoate <=> L-Leucine. L-Leucine + 2-Oxoglutarate <=> 4-Methyl-2-oxopentanoate + L-Glutamate (R01090, EC 2.6.1.42). Catalysed by branched-chain amino acid aminotransferase: B7C62_04270, B7C62_26835.
4-Methyl-2-oxopentanoate => 3-Methylbutanoyl-CoA. 4-Methyl-2-oxopentanoate + CoA + NAD+ <=> 3-Methylbutanoyl-CoA + CO2 + NADH + H+ (R01651, EC 1.2.1.25). Catalysed by 2-oxoisovalerate dehydrogenase E1 component subunit alpha: B7C62_16580, B7C62_16665; 2-oxoisovalerate dehydrogenase E1 component subunit beta: B7C62_16575, B7C62_16660; dihydrolipoyl dehydrogenase: B7C62_07665, B7C62_30035; 2-oxoisovalerate dehydrogenase E2 component (dihydrolipoyl transacylase): B7C62_16570, B7C62_16655.
L-Alanine <=> Pyruvate. L-Alanine + Glyoxylate <=> Pyruvate + Glycine (R00369, EC 2.6.1.-). Catalysed by 2-aminoadipate transaminase: B7C62_11135.
2-(2'-Methylthio)ethylmalic acid <=> 3-(2'-Methylthio)ethylmalic acid (R08620, EC 4.2.1.170). Catalysed by 3-isopropylmalate/(R)-2-methylmalate dehydratase large subunit: B7C62_27165.
Links 2-Oxo-5-methylthiopentanoic acid and Homomethionine. 2-Oxo-5-methylthiopentanoic acid + L-Amino acid <=> Homomethionine + 2-Oxo acid (R08622, EC 2.6.1.-). Catalysed by branched-chain amino acid aminotransferase: B7C62_04270, B7C62_26835.
2-(3'-Methylthio)propylmalic acid <=> 3-(3'-Methylthio)propylmalic acid (R08624, EC 4.2.1.170). Catalysed by 3-isopropylmalate/(R)-2-methylmalate dehydratase large subunit: B7C62_27165.
Links 2-Oxo-6-methylthiohexanoic acid and Dihomomethionine. 2-Oxo-6-methylthiohexanoic acid + L-Amino acid <=> Dihomomethionine + 2-Oxo acid (R08626, EC 2.6.1.-). Catalysed by branched-chain amino acid aminotransferase: B7C62_04270, B7C62_26835.
2-(4'-Methylthio)butylmalic acid <=> 3-(4'-Methylthio)butylmalic acid (R08628, EC 4.2.1.170). Catalysed by 3-isopropylmalate/(R)-2-methylmalate dehydratase large subunit: B7C62_27165.
2-(5'-Methylthio)pentylmalic acid <=> 3-(5'-Methylthio)pentylmalic acid (R08634, EC 4.2.1.170). Catalysed by 3-isopropylmalate/(R)-2-methylmalate dehydratase large subunit: B7C62_27165.
2-(6'-Methylthio)hexylmalic acid <=> 3-(6'-Methylthio)hexylmalic acid (R08641, EC 4.2.1.170). Catalysed by 3-isopropylmalate/(R)-2-methylmalate dehydratase large subunit: B7C62_27165.
2-(7'-Methylthio)heptylmalic acid <=> 3-(7'-Methylthio)heptylmalic acid (R08645, EC 4.2.1.170). Catalysed by 3-isopropylmalate/(R)-2-methylmalate dehydratase large subunit: B7C62_27165.

## Modules complete in this genome
Valine/isoleucine biosynthesis, pyruvate => valine / 2-oxobutanoate => isoleucine (M00019)
Ornithine biosynthesis, glutamate => ornithine (M00028)
Ectoine biosynthesis, aspartate => ectoine (M00033)
Citrate cycle, first carbon oxidation, oxaloacetate => 2-oxoglutarate (M00010)
Citrate cycle, second carbon oxidation, 2-oxoglutarate => oxaloacetate (M00011)
Leucine biosynthesis, 2-oxoisovalerate => 2-oxoisocaproate (M00432)
Pyruvate oxidation, pyruvate => acetyl-CoA (M00307)
